starch degradation III in Serinicoccus marinus
Subsystem of Serinicoccus-marinus (paromita98/RECONSTRUCTION-OF-GENOME-SCALE-METABOLIC-MODEL), a genome-scale metabolic model of Serinicoccus marinus. It holds 8 reactions and 3 genes.

1. D-Ribose 1,5-phosphomutase (rxn00778_c0), EC 5.4.2.2, 2.7.5.1
   Ribose 1-phosphate <-> ribose-5-phosphate  (cytosol)
   Genes: NZ_CP043808_1_2279645_2281066 or NZ_CP043808_1_888447_889832
   MetaNetX MNXR106810

2. alpha-D-Hexose 1-phosphate 1,6-phosphomutase (rxn02379_c0), EC 5.4.2.2, 2.7.5.1
   alpha-D-Hexose 1-phosphate <-> alpha-D-Hexose 6-phosphate  (cytosol)
   Genes: NZ_CP043808_1_2279645_2281066 or NZ_CP043808_1_888447_889832
   KEGG R03319; MetaNetX MNXR108091

3. 1,4-alpha-D-Glucan:orthophosphate alpha-D-glucosyltransferase (rxn06096_c0), EC 2.4.1.1
   Phosphate + Starch -> Glucose-1-phosphate + Amylose  (cytosol)
   Genes: NZ_CP043808_1_3085029_3087434

4. alpha-D-Glucose 1-phosphate 1,6-phosphomutase (rxn00704_c0), EC 5.4.2.2, 2.7.5.1
   Glucose-1-phosphate <-> D-glucose-6-phosphate  (cytosol)
   Genes: NZ_CP043808_1_2279645_2281066 or NZ_CP043808_1_888447_889832
   KEGG R08639; MetaNetX MNXR102548

5. glycogen phosphorylase (rxn10363_c0), EC 2.4.1.1
   Phosphate + branching glycogen <-> Glucose-1-phosphate + glycogen(n-1)branch  (cytosol)
   Genes: NZ_CP043808_1_3085029_3087434

6. alpha-D-glucose 1,6-phosphomutase (rxn12204_c0), EC 5.4.2.2, 2.7.5.1
   Glucose-1-phosphate <-> beta-D-Glucose 6-phosphate  (cytosol)
   Genes: NZ_CP043808_1_2279645_2281066 or NZ_CP043808_1_888447_889832

7. D-Ribose 1,5-phosphomutase (rxn15115_c0), EC 5.4.2.2, 2.7.5.1
   Ribose 1-phosphate <-> alpha-D-Ribose 5-phosphate  (cytosol)
   Genes: NZ_CP043808_1_2279645_2281066 or NZ_CP043808_1_888447_889832

8. R06185 (rxn15594_c0), EC 2.4.1.1
   Phosphate + Dextrin -> Glucose-1-phosphate + Amylose  (cytosol)
   Genes: NZ_CP043808_1_3085029_3087434